# Cardiolipin Biosynthesis CL(a-13:0/i-20:0/18:2(9Z,11Z)/i-16:0) (SMP0047846, PW048752)

Organism: Homo sapiens
Category: Disease

## Description
Cardiolipin (CL) is an important component of the inner mitochondrial membrane where it constitutes about 20% of the total lipid composition. It is essential for the optimal function of numerous enzymes that are involved in mitochondrial energy metabolism. (Wikipedia) Cardiolipin biosynthesis occurs mainly in the mitochondria, but there also exists an alternative synthesis route for CDP-diacylglycerol that takes place in the endoplasmic reticulum. This second route may supplement this pathway. All membrane-localized enzymes are coloured dark green in the image. First, dihydroxyacetone phosphate (or glycerone phosphate) from glycolysis is used by the cytosolic enzyme glycerol-3-phosphate dehydrogenase [NAD(+)] to synthesize sn-glycerol 3-phosphate. Second, the mitochondrial outer membrane enzyme glycerol-3-phosphate acyltransferase esterifies an acyl-group to the sn-1 position of sn-glycerol 3-phosphate to form 1-acyl-sn-glycerol 3-phosphate (lysophosphatidic acid or LPA). Third, the enzyme 1-acyl-sn-glycerol-3-phosphate acyltransferase converts LPA into phosphatidic acid (PA or 1,2-diacyl-sn-glycerol 3-phosphate) by esterifying an acyl-group to the sn-2 position of the glycerol backbone. PA is then transferred to the inner mitochondrial membrane to continue cardiolipin synthesis. Fourth, magnesium-dependent phosphatidate cytidylyltransferase catalyzes the conversion of PA into CDP-diacylglycerol. Fifth, CDP-diacylglycerol--glycerol-3-phosphate 3-phosphatidyltransferase synthesizes phosphatidylglycerophosphate (PGP). Sixth, phosphatidylglycerophosphatase and protein-tyrosine phosphatase dephosphorylates PGP to form phosphatidylglycerol (PG). Last, cardiolipin synthase catalyzes the synthesis of cardiolipin by transferring a phosphatidyl group from a second CDP-diacylglycerol to PG. It requires a divalent metal cation cofactor. Newly synthesized cardiolipins undergo remodeling, a process carried out by the enzyme tafazzin. A mutated tafazzin gene disrupts this post-synthetic remodeling and causes Barth syndrome (BTHS), an X-linked human disease (PMID: 16973164). BTHS patients seem to lack acyl specificity and consequently, many potential cardiolipin species can exist (PMID: 16226238).

## Proteins
Phosphatidate cytidylyltransferase 2 (CDS2, O95674); Cardiolipin synthase (CRLS1, Q9UJA2); CDP-diacylglycerol--glycerol-3-phosphate 3-phosphatidyltransferase, mitochondrial (PGS1, Q32NB8); Glycerol-3-phosphate acyltransferase 1, mitochondrial (GPAM, Q9HCL2); Glycerol-3-phosphate dehydrogenase [NAD(+)], cytoplasmic (GPD1, P21695); Phosphatidylglycerophosphatase and protein-tyrosine phosphatase 1 (PTPMT1, Q8WUK0); 1-acyl-sn-glycerol-3-phosphate acyltransferase epsilon (AGPAT5, Q9NUQ2)

## Metabolites
Anteisotridecanoyl-CoA; CDP-DG(18:2(9Z,11Z)/i-16:0); CDP-DG(a-13:0/i-20:0); CL(a-13:0/i-20:0/18:2(9Z,11Z)/i-16:0); Coenzyme A; Cytidine monophosphate; Cytidine triphosphate; Dihydroxyacetone phosphate; Glycerol 3-phosphate; Hydrogen Ion; Isoeicosanoyl-CoA; LPA(a-13:0/0:0); NAD; NADH; PA(a-13:0/i-20:0); PG(a-13:0/i-20:0); PGP(a-13:0/i-20:0); Phosphate; Pyrophosphate; Water

## Reactions and transport
1. NADH + Dihydroxyacetone phosphate + Hydrogen Ion => NAD + Glycerol 3-phosphate; catalysed by Glycerol-3-phosphate dehydrogenase [NAD(+)], cytoplasmic (GPD1)
2. Anteisotridecanoyl-CoA + Glycerol 3-phosphate => Coenzyme A + LPA(a-13:0/0:0); catalysed by Glycerol-3-phosphate acyltransferase 1, mitochondrial (GPAM)
3. LPA(a-13:0/0:0) + Isoeicosanoyl-CoA => Coenzyme A + PA(a-13:0/i-20:0); catalysed by 1-acyl-sn-glycerol-3-phosphate acyltransferase epsilon (AGPAT5)
4. Cytidine triphosphate + PA(a-13:0/i-20:0) => CDP-DG(a-13:0/i-20:0) + Pyrophosphate; catalysed by Phosphatidate cytidylyltransferase 2 (CDS2); EC 2.7.7.41
5. CDP-DG(a-13:0/i-20:0) + Glycerol 3-phosphate => Cytidine monophosphate + PGP(a-13:0/i-20:0); catalysed by CDP-diacylglycerol--glycerol-3-phosphate 3-phosphatidyltransferase, mitochondrial (PGS1); EC 2.7.8.5
6. Water + PGP(a-13:0/i-20:0) => PG(a-13:0/i-20:0) + Phosphate; catalysed by Phosphatidylglycerophosphatase and protein-tyrosine phosphatase 1 (PTPMT1)
7. PG(a-13:0/i-20:0) + CDP-DG(18:2(9Z,11Z)/i-16:0) => CL(a-13:0/i-20:0/18:2(9Z,11Z)/i-16:0) + Cytidine monophosphate; catalysed by Cardiolipin synthase (CRLS1)

## Linked pathways
Glycolysis via Dihydroxyacetone phosphate

## References
PMID 16678169, PMID 21173190, PMID 22409430, PMID 18238778, PMID 16460752, PMID 24549054, PMID 7772607, PMID 14702039, PMID 17974005